Pathway: Metabolic pathways - Enterobacter roggenkampii DSM 16690 (part 8 of 10)
KEGG pathway ern01100
Organism: Enterobacter roggenkampii DSM 16690 (Prokaryotes > Bacteria > Enterobacteria > Enterobacter)
Projected from a reference pathway through KEGG orthologs, so not all of it need apply to this organism.

Further reactions:
- Dimethyl sulfide <=> Dimethyl sulfoxide. Dimethyl sulfide + Menaquinone + H2O <=> Dimethyl sulfoxide + Menaquinol (R09501, EC 1.8.5.3). Catalysed by anaerobic dimethyl sulfoxide reductase subunit A: BFV67_07135; anaerobic dimethyl sulfoxide reductase subunit B: BFV67_07140; anaerobic dimethyl sulfoxide reductase subunit C: BFV67_07145.
- L-Methionine <=> L-Methionine S-oxide. L-Methionine + Thioredoxin disulfide + H2O <=> L-Methionine S-oxide + Thioredoxin (R02025, EC 1.8.4.14). Catalysed by L-methionine (R)-S-oxide reductase: BFV67_13200.
- Cob(I)yrinate a,c diamide <=> Adenosyl cobyrinate a,c diamide. Cob(I)yrinate a,c diamide + ATP <=> Adenosyl cobyrinate a,c diamide + Triphosphate (R05220, EC 2.5.1.17). Catalysed by cob(I)alamin adenosyltransferase: BFV67_11940.
- 1-(5'-Phosphoribosyl)-5-amino-4-imidazolecarboxamide <=> 5-Amino-4-imidazolecarboxyamide. 1-(5'-Phosphoribosyl)-5-amino-4-imidazolecarboxamide + Diphosphate <=> 5-Amino-4-imidazolecarboxyamide + 5-Phospho-alpha-D-ribose 1-diphosphate (R04378, EC 2.4.2.7). Catalysed by adenine phosphoribosyltransferase: BFV67_04920.
- IMP <=> Inosine. ATP + Inosine <=> ADP + IMP (R01131, EC 2.7.1.73). Catalysed by inosine kinase: BFV67_04955.
- Hypoxanthine <=> Deoxyinosine. Deoxyinosine + Orthophosphate <=> Hypoxanthine + 2-Deoxy-D-ribose 1-phosphate (R02748, EC 2.4.2.1). Catalysed by purine-nucleoside phosphorylase: BFV67_03070.
- IMP <=> Hypoxanthine. IMP + Diphosphate <=> Hypoxanthine + 5-Phospho-alpha-D-ribose 1-diphosphate (R01132, EC 2.4.2.8). Catalysed by hypoxanthine phosphoribosyltransferase: BFV67_03685.
- IMP <=> GMP. IMP + Ammonia + NADP+ <=> GMP + NADPH + H+ (R01134, EC 1.7.1.7). Catalysed by GMP reductase: BFV67_03565.
- Dimethylallyl diphosphate <=> tRNA containing 6-isopentenyladenosine. Dimethylallyl diphosphate + tRNA adenine <=> Diphosphate + tRNA containing 6-isopentenyladenosine (R01122, EC 2.5.1.75). Catalysed by tRNA dimethylallyltransferase: BFV67_02050.
- 3-Methyl-2-oxobutanoic acid <=> L-Valine. L-Valine + Pyruvate <=> 3-Methyl-2-oxobutanoic acid + L-Alanine (R01215, EC 2.6.1.66). Catalysed by valine--pyruvate aminotransferase: BFV67_00755; alanine-synthesizing transaminase: BFV67_15355.
- 2-Oxobutanoate <=> Propanoyl-CoA. 2-Oxobutanoate + CoA <=> Propanoyl-CoA + Formate (R06987, EC 2.3.1.54). Catalysed by formate C-acetyltransferase: BFV67_07165, BFV67_19225.
- alpha-D-Glucose <=> D-Fructose (R00878, EC 5.3.1.5). Catalysed by xylose isomerase: BFV67_00790.
- D-Fructose <=> D-Fructose 6-phosphate. ATP + D-Fructose <=> ADP + D-Fructose 6-phosphate (R00760, EC 2.7.1.4). Catalysed by fructokinase: BFV67_04475, BFV67_11050.
- D-Fructose 1-phosphate <=> Glycerone phosphate. D-Fructose 1-phosphate <=> Glycerone phosphate + D-Glyceraldehyde (R02568, EC 4.1.2.13). Catalysed by fructose-bisphosphate aldolase, class II: BFV67_01675, BFV67_18140; fructose-bisphosphate aldolase, class I: BFV67_14365.
- D-Fructose 1-phosphate <=> D-Fructose 1,6-bisphosphate. ATP + D-Fructose 1-phosphate <=> ADP + D-Fructose 1,6-bisphosphate (R13203, EC 2.7.1.56). Catalysed by 1-phosphofructokinase: BFV67_14685.
- D-Mannose <=> D-Mannose 6-phosphate. Protein N(pi)-phospho-L-histidine + D-Mannose <=> Protein histidine + D-Mannose 6-phosphate (R02630, EC 2.7.1.191). Catalysed by mannose PTS system EIIAB component: BFV67_13110; mannose PTS system EIIC component: BFV67_13115; mannose PTS system EIID component: BFV67_13120.
- D-Fructose <=> D-Fructose 1-phosphate. Protein N(pi)-phospho-L-histidine + D-Fructose <=> Protein histidine + D-Fructose 1-phosphate (R03232, EC 2.7.1.202). Catalysed by fructose PTS system EIIBC or EIIC component: BFV67_14680.
- alpha-D-Glucose <=> beta-D-Glucose (R01602, EC 5.1.3.3). Catalysed by aldose 1-epimerase: BFV67_06185.
- beta-D-Glucose <=> beta-D-Glucose 6-phosphate. ATP + beta-D-Glucose <=> ADP + beta-D-Glucose 6-phosphate (R01600, EC 2.7.1.2). Catalysed by glucokinase: BFV67_15805.
- alpha-D-Glucose 6-phosphate <=> alpha-D-Glucose. Protein N(pi)-phospho-L-histidine + D-Glucose <=> Protein histidine + alpha-D-Glucose 6-phosphate (R02738, EC 2.7.1.199). Catalysed by sugar PTS system EIIA component: BFV67_15940; glucose PTS system EIICB or EIICBA component: BFV67_08170; maltose/glucose PTS system EIICB component: BFV67_09230, BFV67_16385, BFV67_17565; glucose PTS system EIICBA or EIICB component: BFV67_05095.
- CTP <=> CMP. CTP + H2O <=> CMP + Diphosphate (R00515, EC 3.6.1.65, 3.6.1.9, 3.6.1.-). Catalysed by nucleoside triphosphate diphosphatase: BFV67_17590; nucleoside triphosphate pyrophosphatase: BFV67_19810; (d)CTP diphosphatase: BFV67_08510.
- CMP <=> Cytosine. CMP + H2O <=> Cytosine + D-Ribose 5-phosphate (R00510, EC 3.2.2.10). Catalysed by pyrimidine/purine-5'-nucleotide nucleosidase: BFV67_17655.
- CMP <=> Cytidine. CMP + H2O <=> Cytidine + Orthophosphate (R00511, EC 3.1.3.5, 3.1.3.-). Catalysed by 5'-nucleotidase: BFV67_05870; 5'/3'-nucleotidase: BFV67_17475; pyrimidine 5'-nucleotidase: BFV67_03015; 5'-nucleotidase / UDP-sugar diphosphatase: ushA.
- Cytidine <=> Uridine. Cytidine + H2O <=> Uridine + Ammonia (R01878, EC 3.5.4.5). Catalysed by cytidine deaminase: BFV67_14600.
- Uridine <=> Uracil. Uridine + H2O <=> Uracil + D-Ribose (R01080, EC 3.2.2.3, 3.2.2.8). Catalysed by pyrimidine-specific ribonucleoside hydrolase: BFV67_05775.
- Uracil <=> Cytosine. Cytosine + H2O <=> Uracil + Ammonia (R00974, EC 3.5.4.1). Catalysed by cytosine/creatinine deaminase: BFV67_20385.
- Cytidine <=> Cytosine. Cytidine + H2O <=> Cytosine + D-Ribose (R02137, EC 3.2.2.8). Catalysed by pyrimidine-specific ribonucleoside hydrolase: BFV67_05775.
- Cytidine <=> Cytosine. Cytidine + Orthophosphate <=> Cytosine + alpha-D-Ribose 1-phosphate (R02296, EC 2.4.2.2). Catalysed by purine/pyrimidine-nucleoside phosphorylase: BFV67_04465.
- CMP <=> Cytidine. ATP + Cytidine <=> ADP + CMP (R00513, EC 2.7.1.48). Catalysed by uridine kinase: BFV67_14295.
- CMP <=> Cytidine. UTP + Cytidine <=> UDP + CMP (R00516). Catalysed by uridine kinase: BFV67_14295.
- CMP <=> Cytidine. GTP + Cytidine <=> GDP + CMP (R00517, EC 2.7.1.48). Catalysed by uridine kinase: BFV67_14295.
- CMP <=> Cytidine. dATP + Cytidine <=> dADP + CMP (R01548). Catalysed by uridine kinase: BFV67_14295.
- CMP <=> Cytidine. dGTP + Cytidine <=> dGDP + CMP (R02091). Catalysed by uridine kinase: BFV67_14295.
- CMP <=> Cytidine. dCTP + Cytidine <=> dCDP + CMP (R02371). Catalysed by uridine kinase: BFV67_14295.
- CMP <=> Cytidine. dUTP + Cytidine <=> dUDP + CMP (R02372). Catalysed by uridine kinase: BFV67_14295.
- CDP <=> CMP. ATP + CMP <=> ADP + CDP (R00512, EC 2.7.4.25). Catalysed by CMP/dCMP kinase: BFV67_07195.
- dCTP <=> dCMP. dCTP + H2O <=> dCMP + Diphosphate (R01668, EC 3.6.1.65). Catalysed by (d)CTP diphosphatase: BFV67_08510.
- dCTP <=> dUTP. dCTP + H2O <=> dUTP + Ammonia (R02325, EC 3.5.4.13). Catalysed by dCTP deaminase: BFV67_14290.
- dUDP <=> dUMP. ATP + dUMP <=> ADP + dUDP (R02098, EC 2.7.4.9). Catalysed by dTMP kinase: BFV67_08155.
- dUTP <=> UTP. UTP + Formate <=> dUTP + CO2 + H2O (R11635, EC 1.1.98.6). Catalysed by ribonucleoside-triphosphate reductase (formate): BFV67_02400.
- CTP <=> dCTP. CTP + Formate <=> dCTP + CO2 + H2O (R11636, EC 1.1.98.6). Catalysed by ribonucleoside-triphosphate reductase (formate): BFV67_02400.
- Cadaverine <=> 5-Aminopentanal. Cadaverine + H2O + Oxygen <=> 5-Aminopentanal + Ammonia + Hydrogen peroxide (R06740, EC 1.4.3.21). Catalysed by primary-amine oxidase: tynA (BFV67_09815).
- L-Serine <=> D-Serine (R00589, EC 5.1.1.10). Catalysed by amino-acid racemase: BFV67_17850.
- D-Serine <=> Pyruvate. D-Serine <=> Pyruvate + Ammonia (R00221, EC 4.3.1.18). Catalysed by D-serine dehydratase: BFV67_00090.
- L-Serine <=> Dehydroalanine. L-Serine <=> Dehydroalanine + H2O (R00590, EC 4.3.1.17). Catalysed by L-serine dehydratase: BFV67_13095, BFV67_17665.
- L-Serine <=> L-Cysteine. L-Serine + Hydrogen sulfide <=> L-Cysteine + H2O (R00891, EC 4.2.1.22). Catalysed by cystathionine beta-synthase: BFV67_08920.
- L-Serine <=> 5,10-Methylenetetrahydromethanopterin. L-Serine + 5,6,7,8-Tetrahydromethanopterin <=> 5,10-Methylenetetrahydromethanopterin + Glycine + H2O (R09099, EC 2.1.2.1). Catalysed by glycine hydroxymethyltransferase: BFV67_16490.
- D-Glycerate <=> 2-Hydroxy-3-oxopropanoate. D-Glycerate + NAD+ <=> 2-Hydroxy-3-oxopropanoate + NADH + H+ (R01745, EC 1.1.1.60). Catalysed by 2-hydroxy-3-oxopropionate reductase: BFV67_19265.
- D-Glycerate <=> 2-Hydroxy-3-oxopropanoate. D-Glycerate + NADP+ <=> 2-Hydroxy-3-oxopropanoate + NADPH + H+ (R01747, EC 1.1.1.60). Catalysed by 2-hydroxy-3-oxopropionate reductase: BFV67_19265.
- Chitin <=> N-Acetyl-D-glucosamine. Chitin + H2O <=> N-Acetyl-D-glucosamine + Chitin (R01206, EC 3.2.1.14). Catalysed by chitinase: BFV67_06940, BFV67_08465.
- Chitin <=> Chitobiose. Chitin + H2O <=> Chitobiose + Chitin (R02334, EC 3.2.1.14). Catalysed by chitinase: BFV67_06940, BFV67_08465.
- Chitobiose <=> N-Acetyl-D-glucosamine. Chitobiose + H2O <=> 2 N-Acetyl-D-glucosamine (R00022, EC 3.2.1.52). Catalysed by beta-N-acetylhexosaminidase: BFV67_08195; hexosaminidase: BFV67_02425.
- Uroporphyrinogen I <=> Coproporphyrinogen I. Uroporphyrinogen I <=> Coproporphyrinogen I + 4 CO2 (R04972, EC 4.1.1.37). Catalysed by uroporphyrinogen decarboxylase: BFV67_01075.
- Heme <=> Heme O. Heme + H2O + trans,trans-Farnesyl diphosphate <=> Heme O + Diphosphate (R07411, EC 2.5.1.141). Catalysed by heme o synthase: BFV67_04655.
- Hydroxyproline <=> L-1-Pyrroline-3-hydroxy-5-carboxylate. Hydroxyproline + NAD+ <=> L-1-Pyrroline-3-hydroxy-5-carboxylate + NADH + H+ (R03291, EC 1.5.1.2). Catalysed by pyrroline-5-carboxylate reductase: BFV67_04440.
- Hydroxyproline <=> L-1-Pyrroline-3-hydroxy-5-carboxylate. Hydroxyproline + NADP+ <=> L-1-Pyrroline-3-hydroxy-5-carboxylate + NADPH + H+ (R03293, EC 1.5.1.2). Catalysed by pyrroline-5-carboxylate reductase: BFV67_04440.
- alpha-D-Ribose 1-phosphate <=> D-Ribose 5-phosphate (R01057, EC 5.4.2.2, 5.4.2.7). Catalysed by phosphoglucomutase: BFV67_05935; phosphopentomutase: BFV67_03065.
- UMP <=> UTP. UTP + H2O <=> UMP + Diphosphate (R00662, EC 3.6.1.9, 3.6.1.-). Catalysed by nucleoside triphosphate diphosphatase: BFV67_17590; nucleoside triphosphate pyrophosphatase: BFV67_19810; UTP pyrophosphatase: BFV67_19090.
- UMP <=> Uridine. UMP + H2O <=> Uridine + Orthophosphate (R00963, EC 3.1.3.5, 3.1.3.-). Catalysed by 5'-nucleotidase: BFV67_05870; 5'/3'-nucleotidase: BFV67_17475; pyrimidine 5'-nucleotidase: BFV67_03015; 5'-nucleotidase / UDP-sugar diphosphatase: ushA.
- UMP <=> Uracil. UMP + Diphosphate <=> Uracil + 5-Phospho-alpha-D-ribose 1-diphosphate (R00966, EC 2.4.2.9). Catalysed by uracil phosphoribosyltransferase: BFV67_16125.
- UMP <=> Uridine. UTP + Uridine <=> UDP + UMP (R00967). Catalysed by uridine kinase: BFV67_14295.
- UMP <=> Uridine. GTP + Uridine <=> GDP + UMP (R00968, EC 2.7.1.48). Catalysed by uridine kinase: BFV67_14295.
- UMP <=> Uridine. ITP + Uridine <=> IDP + UMP (R00970). Catalysed by uridine kinase: BFV67_14295.
- UMP <=> Uridine. dGTP + Uridine <=> dGDP + UMP (R01880). Catalysed by uridine kinase: BFV67_14295.
- UMP <=> Uridine. dTTP + Uridine <=> dTDP + UMP (R02097). Catalysed by uridine kinase: BFV67_14295.
- UMP <=> Uridine. dCTP + Uridine <=> dCDP + UMP (R02327). Catalysed by uridine kinase: BFV67_14295.
- UMP <=> Uridine. dUTP + Uridine <=> dUDP + UMP (R02332). Catalysed by uridine kinase: BFV67_14295.
- UMP <=> Uracil. UMP + H2O <=> Uracil + D-Ribose 5-phosphate (R12955, EC 3.2.2.10). Catalysed by pyrimidine/purine-5'-nucleotide nucleosidase: BFV67_17655.
- Riboflavin <=> FMN. FMN + H2O <=> Riboflavin + Orthophosphate (R00548, EC 3.1.3.102, 3.1.3.2). Catalysed by acid phosphatase (class B): BFV67_01525; FMN hydrolase / 5-amino-6-(5-phospho-D-ribitylamino)uracil phosphatase: BFV67_06690; FMN hydrolase / 5-amino-6-(5-phospho-D-ribitylamino)uracil phosphatase: BFV67_21230.
- Thiamin diphosphate <=> Thiamin monophosphate. Thiamin diphosphate + H2O <=> Thiamin monophosphate + Orthophosphate (R00615, EC 3.6.1.-). Catalysed by ribosome biogenesis GTPase / thiamine phosphate phosphatase: BFV67_02000.
- Thiamin diphosphate <=> Thiamin triphosphate. Thiamin diphosphate + ADP <=> Thiamin triphosphate + AMP (R11319, EC 2.7.4.3). Catalysed by adenylate kinase: BFV67_04945.
- Inositol 1-phosphate <=> myo-Inositol. Inositol 1-phosphate + H2O <=> myo-Inositol + Orthophosphate (R01185, EC 3.1.3.25). Catalysed by myo-inositol-1(or 4)-monophosphatase: BFV67_16460.
- myo-Inositol <=> 2,4,6/3,5-Pentahydroxycyclohexanone. myo-Inositol + NAD+ <=> 2,4,6/3,5-Pentahydroxycyclohexanone + NADH + H+ (R01183, EC 1.1.1.18). Catalysed by myo-inositol 2-dehydrogenase / D-chiro-inositol 1-dehydrogenase: BFV67_16220.
- 2,4,6/3,5-Pentahydroxycyclohexanone <=> 3D-3,5/4-Trihydroxycyclohexane-1,2-dione. 2,4,6/3,5-Pentahydroxycyclohexanone <=> 3D-3,5/4-Trihydroxycyclohexane-1,2-dione + H2O (R02782, EC 4.2.1.44). Catalysed by inosose dehydratase: BFV67_16190.
- 3D-3,5/4-Trihydroxycyclohexane-1,2-dione <=> 5-Deoxy-D-glucuronate. 3D-3,5/4-Trihydroxycyclohexane-1,2-dione + H2O <=> 5-Deoxy-D-glucuronate (R08603, EC 3.7.1.22). Catalysed by 3D-(3,5/4)-trihydroxycyclohexane-1,2-dione acylhydrolase (decyclizing): BFV67_16225.
- 5-Deoxy-D-glucuronate <=> 2-Deoxy-5-keto-D-gluconic acid (R08503, EC 5.3.1.30). Catalysed by 5-deoxy-glucuronate isomerase: BFV67_16185.
- Menaquinone <=> Menaquinol. Menaquinone + H+ + NADH <=> Menaquinol + NAD+ (R02964, EC 1.6.5.2). Catalysed by NAD(P)H dehydrogenase (quinone): BFV67_09975; NAD(P)H dehydrogenase (quinone): BFV67_07710; NAD(P)H dehydrogenase (quinone): BFV67_02230.
- 2-Polyprenyl-6-methoxyphenol <=> 2-Polyprenyl-6-methoxy-1,4-benzoquinone. 2-Polyprenyl-6-methoxyphenol + Oxygen <=> 2-Polyprenyl-6-methoxy-1,4-benzoquinone + H2O (R08773, EC 1.14.13.-). Catalysed by 2-octaprenyl-6-methoxyphenol hydroxylase: BFV67_18080.
- 2-Polyprenyl-6-methoxy-1,4-benzoquinone <=> 2-Polyprenyl-3-methyl-6-methoxy-1,4-benzoquinone. 2-Polyprenyl-6-methoxy-1,4-benzoquinone + S-Adenosyl-L-methionine <=> 2-Polyprenyl-3-methyl-6-methoxy-1,4-benzoquinone + S-Adenosyl-L-homocysteine (R08774). Catalysed by demethylmenaquinone methyltransferase / 2-methoxy-6-polyprenyl-1,4-benzoquinol methylase: BFV67_21145.
- 2-Polyprenyl-3-methyl-6-methoxy-1,4-benzoquinone <=> 2-Polyprenyl-3-methyl-5-hydroxy-6-methoxy-1,4-benzoquinone. 2-Polyprenyl-3-methyl-6-methoxy-1,4-benzoquinone + Reduced acceptor + Oxygen <=> 2-Polyprenyl-3-methyl-5-hydroxy-6-methoxy-1,4-benzoquinone + Acceptor + H2O (R08775, EC 1.14.13.-). Catalysed by 3-demethoxyubiquinol 3-hydroxylase: ubiF.
- Links Ubiquinol and Ubiquinone. 2 Ubiquinol + Oxygen + 4 H+ <=> 2 Ubiquinone + 2 H2O + 4 H+ (R11325, EC 7.1.1.7). Catalysed by cytochrome bd ubiquinol oxidase subunit I: BFV67_06075, BFV67_10350, BFV67_11535; cytochrome bd ubiquinol oxidase subunit II: BFV67_06080, BFV67_10345, BFV67_11540.
- Links Ubiquinol and Ubiquinone. 2 Ubiquinol + Oxygen + 8 H+ <=> 2 Ubiquinone + 2 H2O + 8 H+ (R11335, EC 7.1.1.3). Catalysed by cytochrome o ubiquinol oxidase subunit II: BFV67_04675; cytochrome o ubiquinol oxidase subunit I: BFV67_04670.
- L-Homocysteine <=> L-Methionine. S-Methyl-L-methionine + L-Homocysteine <=> 2 L-Methionine (R11063, EC 2.1.1.10). Catalysed by homocysteine S-methyltransferase: BFV67_04330.
- meso-2,6-Diaminoheptanedioate <=> UDP-N-acetylmuramoyl-L-alanyl-gamma-D-glutamyl-meso-2,6-diaminopimelate. ATP + UDP-N-acetylmuramoyl-L-alanyl-D-glutamate + meso-2,6-Diaminoheptanedioate <=> ADP + Orthophosphate + UDP-N-acetylmuramoyl-L-alanyl-gamma-D-glutamyl-meso-2,6-diaminopimelate (R02788, EC 6.3.2.13). Catalysed by UDP-N-acetylmuramoyl-L-alanyl-D-glutamate--2,6-diaminopimelate ligase: BFV67_03475.
- UDP-N-acetylmuramoyl-L-alanyl-gamma-D-glutamyl-meso-2,6-diaminopimelate <=> UDP-N-acetylmuramoyl-L-alanyl-D-glutamyl-6-carboxy-L-lysyl-D-alanyl-D-alanine. ATP + UDP-N-acetylmuramoyl-L-alanyl-gamma-D-glutamyl-meso-2,6-diaminopimelate + D-Alanyl-D-alanine <=> ADP + Orthophosphate + UDP-N-acetylmuramoyl-L-alanyl-D-glutamyl-6-carboxy-L-lysyl-D-alanyl-D-alanine (R04617, EC 6.3.2.10). Catalysed by UDP-N-acetylmuramoyl-tripeptide--D-alanyl-D-alanine ligase: BFV67_03480.
- UDP-N-acetylmuramoyl-L-alanyl-D-glutamyl-6-carboxy-L-lysyl-D-alanyl-D-alanine <=> Undecaprenyl-diphospho-N-acetylmuramoyl-L-alanyl-D-glutamyl-meso-2,6-diaminopimeloyl-D-alanyl-D-alanine. UDP-N-acetylmuramoyl-L-alanyl-D-glutamyl-6-carboxy-L-lysyl-D-alanyl-D-alanine + di-trans,poly-cis-Undecaprenyl phosphate <=> UMP + Undecaprenyl-diphospho-N-acetylmuramoyl-L-alanyl-D-glutamyl-meso-2,6-diaminopimeloyl-D-alanyl-D-alanine (R05630, EC 2.7.8.13). Catalysed by phospho-N-acetylmuramoyl-pentapeptide-transferase: BFV67_03485.
- Undecaprenyl-diphospho-N-acetylmuramoyl-L-alanyl-D-glutamyl-meso-2,6-diaminopimeloyl-D-alanyl-D-alanine <=> Undecaprenyl-diphospho-N-acetylmuramoyl-(N-acetylglucosamine)-L-alanyl-D-glutamyl-meso-2,6-diaminopimeloyl-D-alanyl-D-alanine. Undecaprenyl-diphospho-N-acetylmuramoyl-L-alanyl-D-glutamyl-meso-2,6-diaminopimeloyl-D-alanyl-D-alanine + UDP-N-acetyl-alpha-D-glucosamine <=> Undecaprenyl-diphospho-N-acetylmuramoyl-(N-acetylglucosamine)-L-alanyl-D-glutamyl-meso-2,6-diaminopimeloyl-D-alanyl-D-alanine + UDP (R05032, EC 2.4.1.227). Catalysed by UDP-N-acetylglucosamine--N-acetylmuramyl-(pentapeptide) pyrophosphoryl-undecaprenol N-acetylglucosamine transferase: BFV67_03500.
- UDP-glucose <=> D-Glucose 1-phosphate. UDP-glucose + H2O <=> UMP + D-Glucose 1-phosphate (R00287, EC 3.6.1.9). Catalysed by nucleoside triphosphate diphosphatase: BFV67_17590.
- Sucrose <=> D-Glucose + D-Fructose. Sucrose + H2O <=> D-Fructose + D-Glucose (R00801, EC 3.2.1.20, 3.2.1.26). Catalysed by alpha-glucosidase: BFV67_04510, BFV67_06570; beta-fructofuranosidase: BFV67_11035, BFV67_14410.
- alpha,alpha-Trehalose <=> D-Glucose. alpha,alpha-Trehalose + H2O <=> 2 D-Glucose (R00010, EC 3.2.1.28). Catalysed by alpha,alpha-trehalase: BFV67_12950, BFV67_20905.
- UDP-glucose <=> alpha,alpha'-Trehalose 6-phosphate. UDP-glucose + alpha-D-Glucose 6-phosphate <=> UDP + alpha,alpha'-Trehalose 6-phosphate (R02737, EC 2.4.1.15). Catalysed by trehalose 6-phosphate synthase: BFV67_13515.
- alpha,alpha'-Trehalose 6-phosphate <=> D-Glucose. H2O + alpha,alpha'-Trehalose 6-phosphate <=> D-Glucose + D-Glucose 6-phosphate (R00837, EC 3.2.1.122, 3.2.1.93). Catalysed by trehalose-6-phosphate hydrolase: BFV67_02405; maltose-6'-phosphate glucosidase: BFV67_00075, BFV67_16390.
- alpha,alpha'-Trehalose 6-phosphate <=> alpha,alpha-Trehalose. alpha,alpha'-Trehalose 6-phosphate + H2O <=> alpha,alpha-Trehalose + Orthophosphate (R02778, EC 3.1.3.12). Catalysed by trehalose 6-phosphate phosphatase: BFV67_13520.
- UDP-glucose <=> Cellulose. UDP-glucose + Cellulose <=> UDP + Cellulose (R02889, EC 2.4.1.12). Catalysed by cellulose synthase (UDP-forming): bcsA (BFV67_20995).
- Cellobiose <=> D-Glucose. Cellobiose + H2O <=> 2 D-Glucose (R00306, EC 3.2.1.21). Catalysed by beta-glucosidase: BFV67_14515.
- Cellodextrin <=> Cellobiose. Cellodextrin + (n-2) H2O <=> (n-2) D-Glucose + Cellobiose (R02887, EC 3.2.1.21). Catalysed by beta-glucosidase: BFV67_14515.
- beta-D-Glucoside <=> D-Glucose. beta-D-Glucoside + H2O <=> D-Glucose + ROH (R03527, EC 3.2.1.21). Catalysed by beta-glucosidase: BFV67_14515.
- D-Glucuronolactone <=> D-Glucarate. D-Glucuronolactone + NAD+ + 2 H2O <=> D-Glucarate + NADH + H+ (R02957, EC 1.2.1.3). Catalysed by aldehyde dehydrogenase (NAD+): BFV67_02710.
- D-Glucarate <=> 5-Dehydro-4-deoxy-D-glucarate. D-Glucarate <=> 5-Dehydro-4-deoxy-D-glucarate + H2O (R02752, EC 4.2.1.40). Catalysed by glucarate dehydratase: BFV67_17615.
- 5-Dehydro-4-deoxy-D-glucarate <=> 2-Hydroxy-3-oxopropanoate. 5-Dehydro-4-deoxy-D-glucarate <=> Pyruvate + 2-Hydroxy-3-oxopropanoate (R02754, EC 4.1.2.20). Catalysed by 2-dehydro-3-deoxyglucarate aldolase: BFV67_19270.
- D-Glucarate <=> 2-Dehydro-3-deoxy-D-glucarate. D-Glucarate <=> 2-Dehydro-3-deoxy-D-glucarate + H2O (R08056, EC 4.2.1.40). Catalysed by glucarate dehydratase: BFV67_17615.
- L-Gulonate <=> D-Fructuronate. L-Gulonate + NAD+ <=> D-Fructuronate + NADH + H+ (R10848, EC 1.1.1.380). Catalysed by L-gulonate 5-dehydrogenase: BFV67_09710.
- 3-Dehydro-L-gulonate <=> (4R,5S)-4,5,6-Trihydroxy-2,3-dioxohexanoate. 3-Dehydro-L-gulonate + NAD+ <=> (4R,5S)-4,5,6-Trihydroxy-2,3-dioxohexanoate + NADH + H+ (R02637, EC 1.1.1.130). Catalysed by 3-dehydro-L-gulonate 2-dehydrogenase: BFV67_00725.
- 3-Dehydro-L-gulonate <=> (4R,5S)-4,5,6-Trihydroxy-2,3-dioxohexanoate. 3-Dehydro-L-gulonate + NADP+ <=> (4R,5S)-4,5,6-Trihydroxy-2,3-dioxohexanoate + NADPH + H+ (R02639, EC 1.1.1.130). Catalysed by 3-dehydro-L-gulonate 2-dehydrogenase: BFV67_00725.
- 3-Dehydro-L-gulonate <=> 3-Dehydro-L-gulonate 6-phosphate. 3-Dehydro-L-gulonate + ATP <=> 3-Dehydro-L-gulonate 6-phosphate + ADP (R07127, EC 2.7.1.53). Catalysed by L-xylulokinase: BFV67_00705.
- L-Xylulose <=> L-Xylulose 5-phosphate. ATP + L-Xylulose <=> ADP + L-Xylulose 5-phosphate (R01901, EC 2.7.1.53). Catalysed by L-xylulokinase: BFV67_00705.
- L-Arabinose <=> L-Ribulose (R01761, EC 5.3.1.4). Catalysed by L-arabinose isomerase: BFV67_03365.
- O-Succinyl-L-homoserine <=> 2-Oxobutanoate. O-Succinyl-L-homoserine + H2O <=> 2-Oxobutanoate + Succinate + Ammonia (R00999, EC 2.5.1.48). Catalysed by cystathionine gamma-synthase: BFV67_21605.
- O-Succinyl-L-homoserine <=> L-Homocysteine. O-Succinyl-L-homoserine + Hydrogen sulfide <=> L-Homocysteine + Succinate (R01288, EC 2.5.1.48). Catalysed by cystathionine gamma-synthase: BFV67_21605.
- Indolepyruvate <=> Indole-3-acetaldehyde. Indolepyruvate <=> Indole-3-acetaldehyde + CO2 (R01974, EC 4.1.1.74). Catalysed by indolepyruvate decarboxylase: BFV67_15815.
- Indole-3-acetaldehyde <=> Indole-3-acetate. Indole-3-acetaldehyde + NAD+ + H2O <=> Indole-3-acetate + NADH + H+ (R02678, EC 1.2.1.3). Catalysed by aldehyde dehydrogenase (NAD+): BFV67_02710.
- Phenylacetyl-CoA <=> Phenylacetic acid. Phenylacetyl-CoA + H2O <=> Phenylacetic acid + CoA (R09840, EC 3.1.2.-). Catalysed by acyl-CoA thioesterase: BFV67_09865.
- 3-Hydroxyanthranilate <=> Cinnavalininate. 2 3-Hydroxyanthranilate + 4 Oxygen <=> Cinnavalininate + 2 Superoxide + 2 Hydrogen peroxide + 2 H+ (R02670, EC 1.11.1.21, 1.11.1.6). Catalysed by catalase: BFV67_04305, BFV67_08635; catalase-peroxidase: BFV67_21590.
- Nicotinate D-ribonucleotide <=> Nicotinate. Nicotinate D-ribonucleotide + Diphosphate + ADP + Orthophosphate <=> Nicotinate + 5-Phospho-alpha-D-ribose 1-diphosphate + ATP + H2O + H+ (R01724, EC 6.3.4.21). Catalysed by nicotinate phosphoribosyltransferase: BFV67_07300.
- Nicotinate <=> Nicotinamide. Nicotinamide + H2O <=> Nicotinate + Ammonia (R01268, EC 3.5.1.19). Catalysed by nicotinamidase/pyrazinamidase: BFV67_08470.
- Nicotinate D-ribonucleotide <=> Deamino-NAD+. Deamino-NAD+ + H2O <=> AMP + Nicotinate D-ribonucleotide (R03004, EC 3.6.1.22, 3.6.1.9). Catalysed by NAD+ diphosphatase: nudC (BFV67_01070); nucleoside triphosphate diphosphatase: BFV67_17590.
- Nicotinate D-ribonucleotide <=> Nicotinate D-ribonucleoside. Nicotinate D-ribonucleotide + H2O <=> Nicotinate D-ribonucleoside + Orthophosphate (R03346, EC 3.1.3.5). Catalysed by 5'-nucleotidase: BFV67_05870; 5'/3'-nucleotidase: BFV67_17475; 5'-nucleotidase / UDP-sugar diphosphatase: ushA.
- Nicotinate D-ribonucleoside <=> Nicotinate. Nicotinate D-ribonucleoside + Orthophosphate <=> Nicotinate + alpha-D-Ribose 1-phosphate + H+ (R02295, EC 2.4.2.1). Catalysed by purine-nucleoside phosphorylase: BFV67_03070.
- NAD+ <=> NADP+. ATP + NAD+ <=> ADP + NADP+ (R00104, EC 2.7.1.23). Catalysed by NAD+ kinase: BFV67_16820.
- NAD+ <=> NADP+. NADPH + NAD+ <=> NADP+ + NADH (R00112, EC 1.6.1.1). Catalysed by NAD(P) transhydrogenase: BFV67_21510.
- NAD+ <=> Nicotinamide. NAD+ + Histone N6-acetyl-L-lysine + H2O <=> Nicotinamide + Histone-L-lysine + O-Acetyl-ADP-ribose + H+ (R10633, EC 2.3.1.286). Catalysed by NAD-dependent protein deacetylase/lipoamidase: BFV67_08260.
- NAD+ <=> Nicotinamide. NAD+ + Protein N6-acetyl-L-lysine + H2O <=> Nicotinamide + Protein lysine + O-Acetyl-ADP-ribose + H+ (R10634, EC 2.3.1.286). Catalysed by NAD-dependent protein deacetylase/lipoamidase: BFV67_08260.
- NAD+ <=> NADP+. NADPH + NAD+ + H+ <=> NADP+ + NADH + H+ (R13176, EC 7.1.1.1). Catalysed by proton-translocating NAD(P)+ transhydrogenase subunit alpha: BFV67_09300; proton-translocating NAD(P)+ transhydrogenase subunit beta: BFV67_09305.
- dGDP <=> dGTP. dGTP + Pyruvate <=> dGDP + Phosphoenolpyruvate (R01858, EC 2.7.1.40). Catalysed by pyruvate kinase: BFV67_08910, BFV67_13305.
- dGDP <=> dGMP. ATP + dGMP <=> ADP + dGDP (R02090, EC 2.7.4.8). Catalysed by guanylate kinase: BFV67_00415.
- dCDP <=> dCMP. ATP + dCMP <=> ADP + dCDP (R01665, EC 2.7.4.25). Catalysed by CMP/dCMP kinase: BFV67_07195.
- 2-(alpha-D-Mannosyl)-3-phosphoglycerate <=> 2-O-(alpha-D-Mannosyl)-D-glycerate. 2-(alpha-D-Mannosyl)-3-phosphoglycerate + H2O <=> 2-O-(alpha-D-Mannosyl)-D-glycerate + Orthophosphate (R05790, EC 3.1.3.70). Catalysed by mannosyl-3-phosphoglycerate phosphatase: BFV67_13800.
- L-Alanine <=> D-Alanine (R00401, EC 5.1.1.1). Catalysed by alanine racemase: BFV67_12985.
- Formate <=> CO2. Formate + NAD+ <=> H+ + CO2 + NADH (R00519, EC 1.17.1.9). Catalysed by formate dehydrogenase major subunit: BFV67_21785, BFV67_21790; formate dehydrogenase iron-sulfur subunit: BFV67_21795; formate dehydrogenase subunit gamma: BFV67_21800.
- L-Citrulline <=> L-Arginine. L-Arginine + H2O <=> L-Citrulline + Ammonia (R00552, EC 3.5.3.6). Catalysed by arginine deiminase: BFV67_02465.
- L-Arginine <=> D-Arginine (R00567, EC 5.1.1.10). Catalysed by amino-acid racemase: BFV67_17850.
- Indole <=> L-Tryptophan. L-Serine + Indole <=> L-Tryptophan + H2O (R00674, EC 4.2.1.20). Catalysed by tryptophan synthase alpha chain: BFV67_11980; tryptophan synthase beta chain: BFV67_11975.
- 3-Dehydroshikimate <=> Shikimate. Shikimate + PQQ <=> 3-Dehydroshikimate + PQQH2 (R02415, EC 1.1.5.8). Catalysed by quinate dehydrogenase (quinone): BFV67_10300.
- Pyridoxal phosphate <=> Pyridoxamine phosphate. Pyridoxamine phosphate + H2O + Oxygen <=> Pyridoxal phosphate + Ammonia + Hydrogen peroxide (R00277, EC 1.4.3.5). Catalysed by pyridoxamine 5'-phosphate oxidase: BFV67_09140.
- Pyridoxamine phosphate <=> Pyridoxamine. ATP + Pyridoxamine <=> ADP + Pyridoxamine phosphate (R02493, EC 2.7.1.35). Catalysed by pyridoxine kinase: BFV67_09150, pdxK.
- D-Glucono-1,5-lactone <=> D-Glucose. D-Glucose + Ubiquinone <=> D-Glucono-1,5-lactone + Ubiquinol (R06620, EC 1.1.5.2). Catalysed by quinoprotein glucose dehydrogenase: BFV67_03680.
- D-Gluconic acid <=> 6-Phospho-D-gluconate. ATP + D-Gluconic acid <=> ADP + 6-Phospho-D-gluconate (R01737, EC 2.7.1.12). Catalysed by gluconokinase: gntK (BFV67_01435).
- 2-Dehydro-3-deoxy-D-gluconate <=> (4S)-4,6-Dihydroxy-2,5-dioxohexanoate. 2-Dehydro-3-deoxy-D-gluconate + NAD+ <=> (4S)-4,6-Dihydroxy-2,5-dioxohexanoate + NADH + H+ (R01542, EC 1.1.1.127). Catalysed by 2-dehydro-3-deoxy-D-gluconate 5-dehydrogenase: BFV67_17860.
- O-Phospho-L-serine <=> L-Cysteine. O-Phospho-L-serine + Hydrogen sulfide <=> L-Cysteine + Orthophosphate (R07274, EC 2.5.1.47). Catalysed by cysteine synthase: BFV67_15925.
- Thiamine <=> Thiamin monophosphate. ATP + Thiamine <=> ADP + Thiamin monophosphate (R02134, EC 2.7.1.89). Catalysed by thiamine kinase: BFV67_08190.
